One subsystem of AGORA2 Staphylococcus aureus subsp aureus 21172, a genome-scale metabolic model of Staphylococcus aureus subsp aureus 21172, version 2.01: 17 reactions and 16 genes.

1. ATP phosphoribosyltransferase, EC 2.4.2.17
   ATP + 5-Phospho-alpha-D-ribose 1-diphosphate -> Diphosphate + 1-(5-Phosphoribosyl)-ATP  (cytosol)
   Genes: 904723.3.1546_2.peg

2. phosphoribosyl-ATP pyrophosphatase, EC 3.6.1.31
   H2O + 1-(5-Phosphoribosyl)-ATP -> H+ + Diphosphate + 1-(5-Phosphoribosyl)-AMP  (cytosol)
   Genes: 904723.3.1554_5_4.peg

3. phosphoribosyl-AMP cyclohydrolase, EC 3.5.4.19
   H2O + 1-(5-Phosphoribosyl)-AMP -> 1-(5-Phosphoribosyl)-5-[(5-phosphoribosylamino)methylideneamino]imidazole-4-carboxamide  (cytosol)
   Genes: 904723.3.1554_5_4.peg

4. 1-(5-phosphoribosyl)-5-[(5-phosphoribosylamino)methylideneamino)imidazole-4-carboxamide isomerase, EC 5.3.1.16
   1-(5-Phosphoribosyl)-5-[(5-phosphoribosylamino)methylideneamino]imidazole-4-carboxamide <-> 5-[(5-phospho-1-deoxyribulos-1-ylamino)methylideneamino]-1-(5-phosphoribosyl)imidazole-4-carboxamide  (cytosol)
   Genes: 904723.3.1552_6.peg

5. Imidazole-glycerol-3-phosphate synthase, EC 2.4.2.-
   L-glutamine + 5-[(5-phospho-1-deoxyribulos-1-ylamino)methylideneamino]-1-(5-phosphoribosyl)imidazole-4-carboxamide -> 5-Amino-1-(5-Phospho-D-ribosyl)imidazole-4-carboxamide + D-erythro-1-(Imidazol-4-yl)glycerol 3-phosphate + L-glutamate + H+  (cytosol)
   Genes: 904723.3.1551_7.peg

6. imidazoleglycerol-phosphate dehydratase, EC 4.2.1.19
   D-erythro-1-(Imidazol-4-yl)glycerol 3-phosphate -> H2O + 3-(Imidazol-4-yl)-2-oxopropyl phosphate  (cytosol)
   Genes: 904723.3.1550_8.peg

7. Histidinol-phosphate aminotransferase (EC 2.6.1.9)
   2-Oxoglutarate + L-Histidinol phosphate <-> L-glutamate + 3-(Imidazol-4-yl)-2-oxopropyl phosphate  (cytosol)
   Genes: SA21172_RS0103400 and SA21172_RS13330

8. histidinol-phosphatase, EC 3.1.3.15
   H2O + L-Histidinol phosphate -> L-Histidinol + phosphate  (cytosol)

9. histidinol dehydrogenase, EC 1.1.1.23
   H2O + L-Histidinol + 2 NAD+ -> 3 H+ + L-histidine + 2 NADH  (cytosol)
   Genes: 904723.3.1548_15.peg

10. Histidase, EC 4.3.1.3
   L-histidine -> Ammonium + Urocanate  (cytosol)
   Genes: SA21172_RS11375

11. Urocanase, EC 4.2.1.49
   H2O + Urocanate -> 4-Imidazolone-5-propanoate  (cytosol)
   Genes: SA21172_RS14965

12. Imidazolonepropionase, EC 3.5.2.7
   4-Imidazolone-5-propanoate + H2O -> N-Formimidoyl-L-glutamate + H+  (cytosol)
   Genes: SA21172_RS14960

13. formimidoylglutamase, EC 3.5.3.8
   N-Formimidoyl-L-glutamate + H2O + H+ -> Formamide + L-glutamate  (cytosol)
   Genes: SA21172_RS14980

14. L-histidinol:NAD+ oxidoreductase
   L-Histidinol + NAD+ <-> H+ + L-Histidinal + NADH  (cytosol)
   Genes: SA21172_RS11575

15. L-histidinal:NAD+ oxidoreductase
   H2O + L-Histidinal + NAD+ -> 2 H+ + L-histidine + NADH  (cytosol)
   Genes: SA21172_RS11575

16. Imidazole Acetaldeyde Dehydrogenase, EC 1.2.1.3
   H2O + imidazole-4-acetaldehyde + NAD+ -> 2 H+ + imidazol-4-ylacetate + NADH  (cytosol)
   Genes: SA21172_RS09200 or SA21172_RS12960

17. iad[c] amidohydrolase, EC 3.5.1.4
   H2O + Indole-3-acetamide -> indole-3-acetate + Ammonium  (cytosol)
   Genes: SA21172_RS09430

Subsystem: Histidine metabolism